Fatty acid metabolism - Enterobacter dykesii
KEGG pathway edy01212
Organism: Enterobacter dykesii (Prokaryotes > Bacteria > Enterobacteria > Enterobacter)
Projected from a reference pathway through KEGG orthologs, so not all of it need apply to this organism.
Class: Pathway map

Fatty acid biosynthesis, elongation (module M00083, complete in this genome):
1) Acetyl-[acyl-carrier protein] + Malonyl-[acyl-carrier protein] => Acetoacetyl-[acp]. Acetyl-[acyl-carrier protein] + Malonyl-[acyl-carrier protein] <=> Acetoacetyl-[acp] + CO2 + Acyl-carrier protein (R04355, EC 2.3.1.179, 2.3.1.41). Catalysed by 3-oxoacyl-[acyl-carrier-protein] synthase I: fabB (F0320_15245), F0320_20260; 3-oxoacyl-[acyl-carrier-protein] synthase II: fabF (F0320_07930), F0320_20275.
2) Acetoacetyl-[acp] => (3R)-3-Hydroxybutanoyl-[acyl-carrier protein]. (3R)-3-Hydroxybutanoyl-[acyl-carrier protein] + NADP+ <=> Acetoacetyl-[acp] + NADPH + H+ (R04533, EC 1.1.1.100). Catalysed by 3-oxoacyl-[acyl-carrier protein] reductase: fabG (F0320_07920), F0320_20270.
3) (3R)-3-Hydroxybutanoyl-[acyl-carrier protein] => But-2-enoyl-[acyl-carrier protein]. (3R)-3-Hydroxybutanoyl-[acyl-carrier protein] <=> But-2-enoyl-[acyl-carrier protein] + H2O (R04428, EC 4.2.1.59). Catalysed by 3-hydroxyacyl-[acyl-carrier protein] dehydratase / trans-2-decenoyl-[acyl-carrier protein] isomerase: fabA (F0320_07175); 3-hydroxyacyl-[acyl-carrier-protein] dehydratase: fabZ (F0320_03705).
4) But-2-enoyl-[acyl-carrier protein] => Butyryl-[acp]. Butyryl-[acp] + NAD+ <=> But-2-enoyl-[acyl-carrier protein] + NADH + H+ (R04429, EC 1.3.1.9). Catalysed by enoyl-[acyl-carrier protein] reductase I: fabI (F0320_11865). Alternatively: Butyryl-[acp] + NADP+ <=> But-2-enoyl-[acyl-carrier protein] + NADPH + H+ (R04430, EC 1.3.1.10). Catalysed by enoyl-[acyl-carrier protein] reductase I: fabI.
5) Butyryl-[acp] + Malonyl-[acyl-carrier protein] => 3-Oxohexanoyl-[acp]. Butyryl-[acp] + Malonyl-[acyl-carrier protein] <=> 3-Oxohexanoyl-[acp] + CO2 + Acyl-carrier protein (R04952, EC 2.3.1.179, 2.3.1.41). Catalysed by 3-oxoacyl-[acyl-carrier-protein] synthase I: fabB, F0320_20260; 3-oxoacyl-[acyl-carrier-protein] synthase II: fabF, F0320_20275.
6) 3-Oxohexanoyl-[acp] => (3R)-3-Hydroxyhexanoyl-[acyl-carrier protein]. (3R)-3-Hydroxyhexanoyl-[acyl-carrier protein] + NADP+ <=> 3-Oxohexanoyl-[acp] + NADPH + H+ (R04953, EC 1.1.1.100). Catalysed by 3-oxoacyl-[acyl-carrier protein] reductase: fabG, F0320_20270.
7) (3R)-3-Hydroxyhexanoyl-[acyl-carrier protein] => trans-Hex-2-enoyl-[acp]. (3R)-3-Hydroxyhexanoyl-[acyl-carrier protein] <=> trans-Hex-2-enoyl-[acp] + H2O (R04954, EC 4.2.1.59). Catalysed by 3-hydroxyacyl-[acyl-carrier protein] dehydratase / trans-2-decenoyl-[acyl-carrier protein] isomerase: fabA; 3-hydroxyacyl-[acyl-carrier-protein] dehydratase: fabZ.
8) trans-Hex-2-enoyl-[acp] => Hexanoyl-[acp]. Hexanoyl-[acp] + NAD+ <=> trans-Hex-2-enoyl-[acp] + NADH + H+ (R04955, EC 1.3.1.9). Catalysed by enoyl-[acyl-carrier protein] reductase I: fabI. Alternatively: Hexanoyl-[acp] + NADP+ <=> trans-Hex-2-enoyl-[acp] + NADPH + H+ (R04956, EC 1.3.1.10). Catalysed by enoyl-[acyl-carrier protein] reductase I: fabI.
9) Hexanoyl-[acp] + Malonyl-[acyl-carrier protein] => 3-Oxooctanoyl-[acp]. Hexanoyl-[acp] + Malonyl-[acyl-carrier protein] <=> 3-Oxooctanoyl-[acp] + CO2 + Acyl-carrier protein (R04957, EC 2.3.1.179, 2.3.1.41). Catalysed by 3-oxoacyl-[acyl-carrier-protein] synthase I: fabB, F0320_20260; 3-oxoacyl-[acyl-carrier-protein] synthase II: fabF, F0320_20275.
10) 3-Oxooctanoyl-[acp] => (3R)-3-Hydroxyoctanoyl-[acyl-carrier protein]. (3R)-3-Hydroxyoctanoyl-[acyl-carrier protein] + NADP+ <=> 3-Oxooctanoyl-[acp] + NADPH + H+ (R04536, EC 1.1.1.100). Catalysed by 3-oxoacyl-[acyl-carrier protein] reductase: fabG, F0320_20270.
11) (3R)-3-Hydroxyoctanoyl-[acyl-carrier protein] => trans-Oct-2-enoyl-[acp]. (3R)-3-Hydroxyoctanoyl-[acyl-carrier protein] <=> trans-Oct-2-enoyl-[acp] + H2O (R04537, EC 4.2.1.59). Catalysed by 3-hydroxyacyl-[acyl-carrier protein] dehydratase / trans-2-decenoyl-[acyl-carrier protein] isomerase: fabA; 3-hydroxyacyl-[acyl-carrier-protein] dehydratase: fabZ.
12) trans-Oct-2-enoyl-[acp] => Octanoyl-[acp]. Octanoyl-[acp] + NAD+ <=> trans-Oct-2-enoyl-[acp] + NADH + H+ (R04958, EC 1.3.1.9). Catalysed by enoyl-[acyl-carrier protein] reductase I: fabI. Alternatively: Octanoyl-[acp] + NADP+ <=> trans-Oct-2-enoyl-[acp] + NADPH + H+ (R04959, EC 1.3.1.10). Catalysed by enoyl-[acyl-carrier protein] reductase I: fabI.
13) Octanoyl-[acp] + Malonyl-[acyl-carrier protein] => 3-Oxodecanoyl-[acp]. Octanoyl-[acp] + Malonyl-[acyl-carrier protein] <=> 3-Oxodecanoyl-[acp] + CO2 + Acyl-carrier protein (R04960, EC 2.3.1.179, 2.3.1.41). Catalysed by 3-oxoacyl-[acyl-carrier-protein] synthase I: fabB, F0320_20260; 3-oxoacyl-[acyl-carrier-protein] synthase II: fabF, F0320_20275.
14) 3-Oxodecanoyl-[acp] => (3R)-3-Hydroxydecanoyl-[acyl-carrier protein]. (3R)-3-Hydroxydecanoyl-[acyl-carrier protein] + NADP+ <=> 3-Oxodecanoyl-[acp] + NADPH (R04534, EC 1.1.1.100). Catalysed by 3-oxoacyl-[acyl-carrier protein] reductase: fabG, F0320_20270.
15) (3R)-3-Hydroxydecanoyl-[acyl-carrier protein] => trans-Dec-2-enoyl-[acp]. (3R)-3-Hydroxydecanoyl-[acyl-carrier protein] <=> trans-Dec-2-enoyl-[acp] + H2O (R04535, EC 4.2.1.59). Catalysed by 3-hydroxyacyl-[acyl-carrier protein] dehydratase / trans-2-decenoyl-[acyl-carrier protein] isomerase: fabA; 3-hydroxyacyl-[acyl-carrier-protein] dehydratase: fabZ.
16) trans-Dec-2-enoyl-[acp] => Decanoyl-[acp]. Decanoyl-[acp] + NAD+ <=> trans-Dec-2-enoyl-[acp] + NADH + H+ (R04961, EC 1.3.1.9). Catalysed by enoyl-[acyl-carrier protein] reductase I: fabI. Alternatively: Decanoyl-[acp] + NADP+ <=> trans-Dec-2-enoyl-[acp] + NADPH + H+ (R04962, EC 1.3.1.10). Catalysed by enoyl-[acyl-carrier protein] reductase I: fabI.
17) Decanoyl-[acp] + Malonyl-[acyl-carrier protein] => 3-Oxododecanoyl-[acp]. Decanoyl-[acp] + Malonyl-[acyl-carrier protein] <=> 3-Oxododecanoyl-[acp] + CO2 + Acyl-carrier protein (R04963, EC 2.3.1.179, 2.3.1.41). Catalysed by 3-oxoacyl-[acyl-carrier-protein] synthase I: fabB, F0320_20260; 3-oxoacyl-[acyl-carrier-protein] synthase II: fabF, F0320_20275.
18) 3-Oxododecanoyl-[acp] => (3R)-3-Hydroxydodecanoyl-[acyl-carrier protein]. (3R)-3-Hydroxydodecanoyl-[acyl-carrier protein] + NADP+ <=> 3-Oxododecanoyl-[acp] + NADPH + H+ (R04964, EC 1.1.1.100). Catalysed by 3-oxoacyl-[acyl-carrier protein] reductase: fabG, F0320_20270.
19) (3R)-3-Hydroxydodecanoyl-[acyl-carrier protein] => trans-Dodec-2-enoyl-[acp]. (3R)-3-Hydroxydodecanoyl-[acyl-carrier protein] <=> trans-Dodec-2-enoyl-[acp] + H2O (R04965, EC 4.2.1.59). Catalysed by 3-hydroxyacyl-[acyl-carrier protein] dehydratase / trans-2-decenoyl-[acyl-carrier protein] isomerase: fabA; 3-hydroxyacyl-[acyl-carrier-protein] dehydratase: fabZ.
20) trans-Dodec-2-enoyl-[acp] => Dodecanoyl-[acyl-carrier protein]. Dodecanoyl-[acyl-carrier protein] + NAD+ <=> trans-Dodec-2-enoyl-[acp] + NADH + H+ (R04724, EC 1.3.1.9). Catalysed by enoyl-[acyl-carrier protein] reductase I: fabI. Alternatively: Dodecanoyl-[acyl-carrier protein] + NADP+ <=> trans-Dodec-2-enoyl-[acp] + NADPH + H+ (R04725, EC 1.3.1.10). Catalysed by enoyl-[acyl-carrier protein] reductase I: fabI.
21) Dodecanoyl-[acyl-carrier protein] + Malonyl-[acyl-carrier protein] => 3-Oxotetradecanoyl-[acp]. Dodecanoyl-[acyl-carrier protein] + Malonyl-[acyl-carrier protein] <=> 3-Oxotetradecanoyl-[acp] + CO2 + Acyl-carrier protein (R04726, EC 2.3.1.179, 2.3.1.41). Catalysed by 3-oxoacyl-[acyl-carrier-protein] synthase I: fabB, F0320_20260; 3-oxoacyl-[acyl-carrier-protein] synthase II: fabF, F0320_20275.
22) 3-Oxotetradecanoyl-[acp] => (3R)-3-Hydroxytetradecanoyl-[acyl-carrier protein]. (3R)-3-Hydroxytetradecanoyl-[acyl-carrier protein] + NADP+ <=> 3-Oxotetradecanoyl-[acp] + NADPH + H+ (R04566, EC 1.1.1.100). Catalysed by 3-oxoacyl-[acyl-carrier protein] reductase: fabG, F0320_20270.
23) (3R)-3-Hydroxytetradecanoyl-[acyl-carrier protein] => trans-Tetradec-2-enoyl-[acp]. (3R)-3-Hydroxytetradecanoyl-[acyl-carrier protein] <=> trans-Tetradec-2-enoyl-[acp] + H2O (R04568, EC 4.2.1.59). Catalysed by 3-hydroxyacyl-[acyl-carrier protein] dehydratase / trans-2-decenoyl-[acyl-carrier protein] isomerase: fabA; 3-hydroxyacyl-[acyl-carrier-protein] dehydratase: fabZ.
24) trans-Tetradec-2-enoyl-[acp] => Tetradecanoyl-[acp]. Tetradecanoyl-[acp] + NAD+ <=> trans-Tetradec-2-enoyl-[acp] + NADH + H+ (R04966, EC 1.3.1.9). Catalysed by enoyl-[acyl-carrier protein] reductase I: fabI. Alternatively: Tetradecanoyl-[acp] + NADP+ <=> trans-Tetradec-2-enoyl-[acp] + NADPH + H+ (R04967, EC 1.3.1.10). Catalysed by enoyl-[acyl-carrier protein] reductase I: fabI.
25) Tetradecanoyl-[acp] + Malonyl-[acyl-carrier protein] => 3-Oxohexadecanoyl-[acp]. Tetradecanoyl-[acp] + Malonyl-[acyl-carrier protein] <=> 3-Oxohexadecanoyl-[acp] + CO2 + Acyl-carrier protein (R04968, EC 2.3.1.179, 2.3.1.41). Catalysed by 3-oxoacyl-[acyl-carrier-protein] synthase I: fabB, F0320_20260; 3-oxoacyl-[acyl-carrier-protein] synthase II: fabF, F0320_20275.
26) 3-Oxohexadecanoyl-[acp] => (3R)-3-Hydroxypalmitoyl-[acyl-carrier protein]. (3R)-3-Hydroxypalmitoyl-[acyl-carrier protein] + NADP+ <=> 3-Oxohexadecanoyl-[acp] + NADPH + H+ (R04543, EC 1.1.1.100). Catalysed by 3-oxoacyl-[acyl-carrier protein] reductase: fabG, F0320_20270.
27) (3R)-3-Hydroxypalmitoyl-[acyl-carrier protein] => trans-Hexadec-2-enoyl-[acp]. (3R)-3-Hydroxypalmitoyl-[acyl-carrier protein] <=> trans-Hexadec-2-enoyl-[acp] + H2O (R04544, EC 4.2.1.59). Catalysed by 3-hydroxyacyl-[acyl-carrier protein] dehydratase / trans-2-decenoyl-[acyl-carrier protein] isomerase: fabA; 3-hydroxyacyl-[acyl-carrier-protein] dehydratase: fabZ.
28) trans-Hexadec-2-enoyl-[acp] => Hexadecanoyl-[acp]. Hexadecanoyl-[acp] + NAD+ <=> trans-Hexadec-2-enoyl-[acp] + NADH + H+ (R04969, EC 1.3.1.9). Catalysed by enoyl-[acyl-carrier protein] reductase I: fabI. Alternatively: Hexadecanoyl-[acp] + NADP+ <=> trans-Hexadec-2-enoyl-[acp] + NADPH + H+ (R04970, EC 1.3.1.10). Catalysed by enoyl-[acyl-carrier protein] reductase I: fabI.

beta-Oxidation (module M00087, complete in this genome):
1) Palmitoyl-CoA => trans-Hexadec-2-enoyl-CoA. Palmitoyl-CoA + FAD <=> trans-Hexadec-2-enoyl-CoA + FADH2 (R01279, EC 1.3.99.-). Catalysed by acyl-CoA dehydrogenase: fadE (F0320_03935).
2) trans-Hexadec-2-enoyl-CoA <=> (S)-3-Hydroxyhexadecanoyl-CoA. (S)-3-Hydroxyhexadecanoyl-CoA <=> trans-Hexadec-2-enoyl-CoA + H2O (R04738, EC 4.2.1.17). Catalysed by enoyl-CoA hydratase: F0320_10060; 3-hydroxyacyl-CoA dehydrogenase / enoyl-CoA hydratase / 3-hydroxybutyryl-CoA epimerase: fadJ (F0320_15295); 3-hydroxyacyl-CoA dehydrogenase / enoyl-CoA hydratase / 3-hydroxybutyryl-CoA epimerase / enoyl-CoA isomerase: fadB (F0320_20615).
3) (S)-3-Hydroxyhexadecanoyl-CoA <=> 3-Oxopalmitoyl-CoA. (S)-3-Hydroxyhexadecanoyl-CoA + NAD+ <=> 3-Oxopalmitoyl-CoA + NADH + H+ (R04737, EC 1.1.1.35). Catalysed by 3-hydroxyacyl-CoA dehydrogenase / enoyl-CoA hydratase / 3-hydroxybutyryl-CoA epimerase: fadJ; 3-hydroxyacyl-CoA dehydrogenase / enoyl-CoA hydratase / 3-hydroxybutyryl-CoA epimerase / enoyl-CoA isomerase: fadB.
4) 3-Oxopalmitoyl-CoA <=> Tetradecanoyl-CoA + Acetyl-CoA. Tetradecanoyl-CoA + Acetyl-CoA <=> CoA + 3-Oxopalmitoyl-CoA (R03991, EC 2.3.1.16). Catalysed by acetyl-CoA acyltransferase: fadI (F0320_15300), fadA (F0320_20620).
5) Tetradecanoyl-CoA => trans-Tetradec-2-enoyl-CoA. Tetradecanoyl-CoA + FAD <=> trans-Tetradec-2-enoyl-CoA + FADH2 (R03990, EC 1.3.99.-). Catalysed by acyl-CoA dehydrogenase: fadE.
6) trans-Tetradec-2-enoyl-CoA <=> (S)-3-Hydroxytetradecanoyl-CoA. (S)-3-Hydroxytetradecanoyl-CoA <=> trans-Tetradec-2-enoyl-CoA + H2O (R04740, EC 4.2.1.17). Catalysed by enoyl-CoA hydratase: F0320_10060; 3-hydroxyacyl-CoA dehydrogenase / enoyl-CoA hydratase / 3-hydroxybutyryl-CoA epimerase: fadJ; 3-hydroxyacyl-CoA dehydrogenase / enoyl-CoA hydratase / 3-hydroxybutyryl-CoA epimerase / enoyl-CoA isomerase: fadB.
7) (S)-3-Hydroxytetradecanoyl-CoA <=> 3-Oxotetradecanoyl-CoA. (S)-3-Hydroxytetradecanoyl-CoA + NAD+ <=> 3-Oxotetradecanoyl-CoA + NADH (R04739, EC 1.1.1.35). Catalysed by 3-hydroxyacyl-CoA dehydrogenase / enoyl-CoA hydratase / 3-hydroxybutyryl-CoA epimerase: fadJ; 3-hydroxyacyl-CoA dehydrogenase / enoyl-CoA hydratase / 3-hydroxybutyryl-CoA epimerase / enoyl-CoA isomerase: fadB.
8) 3-Oxotetradecanoyl-CoA <=> Lauroyl-CoA + Acetyl-CoA. Lauroyl-CoA + Acetyl-CoA <=> CoA + 3-Oxotetradecanoyl-CoA (R03858, EC 2.3.1.16). Catalysed by acetyl-CoA acyltransferase: fadI, fadA.
9) Lauroyl-CoA => 2-trans-Dodecenoyl-CoA. Lauroyl-CoA + FAD <=> 2-trans-Dodecenoyl-CoA + FADH2 (R03857, EC 1.3.99.-). Catalysed by acyl-CoA dehydrogenase: fadE.
10) 2-trans-Dodecenoyl-CoA <=> (S)-3-Hydroxydodecanoyl-CoA. (S)-3-Hydroxydodecanoyl-CoA <=> 2-trans-Dodecenoyl-CoA + H2O (R04170, EC 4.2.1.17). Catalysed by enoyl-CoA hydratase: F0320_10060; 3-hydroxyacyl-CoA dehydrogenase / enoyl-CoA hydratase / 3-hydroxybutyryl-CoA epimerase: fadJ; 3-hydroxyacyl-CoA dehydrogenase / enoyl-CoA hydratase / 3-hydroxybutyryl-CoA epimerase / enoyl-CoA isomerase: fadB.
11) (S)-3-Hydroxydodecanoyl-CoA <=> 3-Oxododecanoyl-CoA. (S)-3-Hydroxydodecanoyl-CoA + NAD+ <=> 3-Oxododecanoyl-CoA + NADH + H+ (R04741, EC 1.1.1.35). Catalysed by 3-hydroxyacyl-CoA dehydrogenase / enoyl-CoA hydratase / 3-hydroxybutyryl-CoA epimerase: fadJ; 3-hydroxyacyl-CoA dehydrogenase / enoyl-CoA hydratase / 3-hydroxybutyryl-CoA epimerase / enoyl-CoA isomerase: fadB.
12) 3-Oxododecanoyl-CoA <=> Decanoyl-CoA + Acetyl-CoA. Decanoyl-CoA + Acetyl-CoA <=> CoA + 3-Oxododecanoyl-CoA (R04742, EC 2.3.1.16). Catalysed by acetyl-CoA acyltransferase: fadI, fadA.
13) Decanoyl-CoA => trans-Dec-2-enoyl-CoA. Decanoyl-CoA + FAD <=> trans-Dec-2-enoyl-CoA + FADH2 (R04754, EC 1.3.99.-). Catalysed by acyl-CoA dehydrogenase: fadE.
14) trans-Dec-2-enoyl-CoA <=> (S)-Hydroxydecanoyl-CoA. (S)-Hydroxydecanoyl-CoA <=> trans-Dec-2-enoyl-CoA + H2O (R04744, EC 4.2.1.17). Catalysed by enoyl-CoA hydratase: F0320_10060; 3-hydroxyacyl-CoA dehydrogenase / enoyl-CoA hydratase / 3-hydroxybutyryl-CoA epimerase: fadJ; 3-hydroxyacyl-CoA dehydrogenase / enoyl-CoA hydratase / 3-hydroxybutyryl-CoA epimerase / enoyl-CoA isomerase: fadB.
15) (S)-Hydroxydecanoyl-CoA <=> 3-Oxodecanoyl-CoA. Reaction R04743. No gene is listed for this step.
16) 3-Oxodecanoyl-CoA <=> Octanoyl-CoA + Acetyl-CoA. Octanoyl-CoA + Acetyl-CoA <=> CoA + 3-Oxodecanoyl-CoA (R03778, EC 2.3.1.16). Catalysed by acetyl-CoA acyltransferase: fadI, fadA.
17) Octanoyl-CoA => trans-Oct-2-enoyl-CoA. Octanoyl-CoA + FAD <=> trans-Oct-2-enoyl-CoA + FADH2 (R03777, EC 1.3.99.-). Catalysed by acyl-CoA dehydrogenase: fadE.
18) trans-Oct-2-enoyl-CoA <=> (S)-3-Hydroxyoctanoyl-CoA. (S)-3-Hydroxyoctanoyl-CoA <=> trans-Oct-2-enoyl-CoA + H2O (R04746, EC 4.2.1.17). Catalysed by enoyl-CoA hydratase: F0320_10060; 3-hydroxyacyl-CoA dehydrogenase / enoyl-CoA hydratase / 3-hydroxybutyryl-CoA epimerase: fadJ; 3-hydroxyacyl-CoA dehydrogenase / enoyl-CoA hydratase / 3-hydroxybutyryl-CoA epimerase / enoyl-CoA isomerase: fadB.
19) (S)-3-Hydroxyoctanoyl-CoA <=> 3-Oxooctanoyl-CoA. (S)-3-Hydroxyoctanoyl-CoA + NAD+ <=> 3-Oxooctanoyl-CoA + NADH + H+ (R04745, EC 1.1.1.35). Catalysed by 3-hydroxyacyl-CoA dehydrogenase / enoyl-CoA hydratase / 3-hydroxybutyryl-CoA epimerase: fadJ; 3-hydroxyacyl-CoA dehydrogenase / enoyl-CoA hydratase / 3-hydroxybutyryl-CoA epimerase / enoyl-CoA isomerase: fadB.
20) 3-Oxooctanoyl-CoA <=> Hexanoyl-CoA + Acetyl-CoA. Hexanoyl-CoA + Acetyl-CoA <=> CoA + 3-Oxooctanoyl-CoA (R04747, EC 2.3.1.16). Catalysed by acetyl-CoA acyltransferase: fadI, fadA.
21) Hexanoyl-CoA => trans-Hex-2-enoyl-CoA. Hexanoyl-CoA + FAD <=> trans-Hex-2-enoyl-CoA + FADH2 (R04751, EC 1.3.99.-). Catalysed by acyl-CoA dehydrogenase: fadE.
22) trans-Hex-2-enoyl-CoA <=> (S)-Hydroxyhexanoyl-CoA. (S)-Hydroxyhexanoyl-CoA <=> trans-Hex-2-enoyl-CoA + H2O (R04749, EC 4.2.1.17). Catalysed by enoyl-CoA hydratase: F0320_10060; 3-hydroxyacyl-CoA dehydrogenase / enoyl-CoA hydratase / 3-hydroxybutyryl-CoA epimerase: fadJ; 3-hydroxyacyl-CoA dehydrogenase / enoyl-CoA hydratase / 3-hydroxybutyryl-CoA epimerase / enoyl-CoA isomerase: fadB.
23) (S)-Hydroxyhexanoyl-CoA <=> 3-Oxohexanoyl-CoA. (S)-Hydroxyhexanoyl-CoA + NAD+ <=> 3-Oxohexanoyl-CoA + NADH + H+ (R04748, EC 1.1.1.35). Catalysed by 3-hydroxyacyl-CoA dehydrogenase / enoyl-CoA hydratase / 3-hydroxybutyryl-CoA epimerase: fadJ; 3-hydroxyacyl-CoA dehydrogenase / enoyl-CoA hydratase / 3-hydroxybutyryl-CoA epimerase / enoyl-CoA isomerase: fadB.
24) 3-Oxohexanoyl-CoA <=> Butanoyl-CoA + Acetyl-CoA. Acetyl-CoA + Butanoyl-CoA <=> CoA + 3-Oxohexanoyl-CoA (R01177, EC 2.3.1.16, 2.3.1.9). Catalysed by acetyl-CoA C-acetyltransferase: F0320_08725, F0320_17575; acetyl-CoA acyltransferase: fadI, fadA.
25) Butanoyl-CoA <=> Crotonoyl-CoA. Butanoyl-CoA + FAD <=> FADH2 + Crotonoyl-CoA (R01175, EC 1.3.99.-). Catalysed by acyl-CoA dehydrogenase: fadE.
26) Crotonoyl-CoA <=> (S)-3-Hydroxybutanoyl-CoA. (S)-3-Hydroxybutanoyl-CoA <=> Crotonoyl-CoA + H2O (R03026, EC 4.2.1.17). Catalysed by enoyl-CoA hydratase: F0320_10060; 3-hydroxyacyl-CoA dehydrogenase / enoyl-CoA hydratase / 3-hydroxybutyryl-CoA epimerase: fadJ; 3-hydroxyacyl-CoA dehydrogenase / enoyl-CoA hydratase / 3-hydroxybutyryl-CoA epimerase / enoyl-CoA isomerase: fadB.
27) (S)-3-Hydroxybutanoyl-CoA <=> Acetoacetyl-CoA. (S)-3-Hydroxybutanoyl-CoA + NAD+ <=> Acetoacetyl-CoA + NADH + H+ (R01975, EC 1.1.1.35). Catalysed by 3-hydroxyacyl-CoA dehydrogenase / enoyl-CoA hydratase / 3-hydroxybutyryl-CoA epimerase: fadJ; 3-hydroxyacyl-CoA dehydrogenase / enoyl-CoA hydratase / 3-hydroxybutyryl-CoA epimerase / enoyl-CoA isomerase: fadB.
28) Acetoacetyl-CoA <=> Acetyl-CoA. 2 Acetyl-CoA <=> CoA + Acetoacetyl-CoA (R00238, EC 2.3.1.16, 2.3.1.9). Catalysed by acetyl-CoA C-acetyltransferase: F0320_08725, F0320_17575; acetyl-CoA acyltransferase: fadI, fadA.

Fatty acid biosynthesis, initiation (module M00082, complete in this genome):
1) Acetyl-CoA => Malonyl-CoA. ATP + Acetyl-CoA + HCO3- <=> ADP + Orthophosphate + Malonyl-CoA (R00742, EC 6.4.1.2). Catalysed by acetyl-CoA carboxylase, biotin carboxylase subunit: accC (F0320_19440); acetyl-CoA carboxylase carboxyl transferase subunit alpha: accA (F0320_03730); acetyl-CoA carboxylase carboxyl transferase subunit beta: accD (F0320_15210); acetyl-CoA carboxylase biotin carboxyl carrier protein: accB (F0320_19435).
2) Malonyl-CoA => Malonyl-[acyl-carrier protein]. Malonyl-CoA + Acyl-carrier protein <=> CoA + Malonyl-[acyl-carrier protein] (R01626, EC 2.3.1.39). Catalysed by [acyl-carrier-protein] S-malonyltransferase: fabD (F0320_07915).
3) From the substrate of step 1: Acetyl-CoA => Acetyl-[acyl-carrier protein]. Reaction R01624. No gene is listed for this step.
4) Acetyl-[acyl-carrier protein] + Malonyl-[acyl-carrier protein] => Acetoacetyl-[acp]. Reaction R04355 (fabB, F0320_20260, fabF, F0320_20275), as in step 1 of module M00083.
* Alternative to steps 3-4: Acetyl-CoA + Malonyl-[acyl-carrier protein] => Acetoacetyl-[acp]. Acetyl-CoA + Malonyl-[acyl-carrier protein] <=> Acetoacetyl-[acp] + CoA + CO2 (R10707, EC 2.3.1.180). Catalysed by 3-oxoacyl-[acyl-carrier-protein] synthase III: F0320_07910; acetoacetyl-[acyl-carrier protein] synthase: F0320_02050.

Further reactions:
* Hexadecanoic acid => Palmitoyl-CoA. ATP + Hexadecanoic acid + CoA <=> AMP + Palmitoyl-CoA + Diphosphate (R01280, EC 6.2.1.3). Catalysed by long-chain-fatty-acid---CoA ligase: fadD (F0320_12860).
* Hexadecanoyl-[acp] => 3-Oxostearoyl-[acp]. Hexadecanoyl-[acp] + Malonyl-[acyl-carrier protein] <=> 3-Oxostearoyl-[acp] + Acyl-carrier protein + CO2 (R07762, EC 2.3.1.179, 2.3.1.41). Catalysed by 3-oxoacyl-[acyl-carrier-protein] synthase I: fabB, F0320_20260; 3-oxoacyl-[acyl-carrier-protein] synthase II: fabF, F0320_20275.
* 3-Oxostearoyl-[acp] => (3R)-3-Hydroxyoctadecanoyl-[acyl-carrier protein]. 3-Oxostearoyl-[acp] + NADPH + H+ <=> (3R)-3-Hydroxyoctadecanoyl-[acyl-carrier protein] + NADP+ (R07763, EC 1.1.1.100). Catalysed by 3-oxoacyl-[acyl-carrier protein] reductase: fabG, F0320_20270.
* (3R)-3-Hydroxyoctadecanoyl-[acyl-carrier protein] => (2E)-Octadecenoyl-[acp]. (3R)-3-Hydroxyoctadecanoyl-[acyl-carrier protein] <=> (2E)-Octadecenoyl-[acp] + H2O (R07764, EC 2.3.1.-, 4.2.1.-). Catalysed by 3-hydroxyacyl-[acyl-carrier-protein] dehydratase: fabZ.
* (2E)-Octadecenoyl-[acp] => Octadecanoyl-[acyl-carrier protein]. (2E)-Octadecenoyl-[acp] + NADH + H+ <=> Octadecanoyl-[acyl-carrier protein] + NAD+ (R07765, EC 1.3.1.9). Catalysed by enoyl-[acyl-carrier protein] reductase I: fabI.

Modules complete in this genome:
* beta-Oxidation, acyl-CoA synthesis (M00086)
* Fatty acid biosynthesis, initiation (M00082)
* Fatty acid biosynthesis, elongation (M00083)
* beta-Oxidation (M00087)
